Various types of N-glycan biosynthesis in Sulfolobus islandicus (strain M.14.25 / Kamchatka #1)
Subsystem of Path2Models BMID000000141535, a genome-scale metabolic model of Sulfolobus islandicus (strain M.14.25 / Kamchatka #1). It holds 1 reaction and 1 gene.
The model assigns no subsystems; reactions are grouped by the KEGG pathway of their KEGG reaction, so a group may be only a fragment of its pathway. Arrows are two-way because the pipeline did not curate directions.

- Dolichyl diphosphate + MNXM9288 ⇌ Protein asparagine + MNXM9308 in the intracellular. R05976_c (EC 2.4.99.18), encoded by M1425_RS05745. KEGG R05976.